A KEGG organism pathway
Organism: Enterobacter roggenkampii 35734 (Prokaryotes > Bacteria > Enterobacteria > Enterobacter)
The steps and any description are KEGG's general ones. This genome's genes are matched to them by orthology.
Only part of this genome's gene assignments is listed here.

## Genes
- LI67_001250: fimbrial protein [K07345]
- fimA (LI67_006345): type-1 fimbrial protein subunit A [K07345]
- LI67_006700: fimbrial protein [K07345]
- LI67_007685: ferrous iron transporter B [K07345]
- LI67_019680: F17 fimbrial protein [K07345]
- LI67_020880: fimbrial protein [K07345]

Name of this pathway: Shigellosis - Enterobacter roggenkampii 35734
KEGG pathway ecls05131
Class: Human Diseases > Infectious disease: bacterial

Shigellosis, or bacillary dysentery, is an intestinal infection caused by Shigella, a genus of enterobacteria. Shigella are potential food-borne pathogens that are capable of colonizing the intestinal epithelium by exploiting epithelial-cell functions and circumventing the host innate immune response. During basolateral entry into the host-cell cytoplasm, Shigella deliver a subset of effectors into the host cells through the type III secretion system. The effectors induce membrane ruffling through the stimulation of the Rac1-WAVE-Arp2/3 pathway, enabling bacterial entry into the epithelial cells. During multiplication within the cells, Shigella secrete another subset of effectors. VirG induces actin polymerization at one pole of the bacteria, allowing the bacteria to spread intracellularly and to infect adjacent cells. OspF, OspG and IpaH(9.8) downregulate the production of proinflammatory cytokines such as IL-8, helping bacteria circumvent the innate immune response.
